Fatty acid metabolism - Weissella ceti WS74
KEGG pathway wct01212
Organism: Weissella ceti WS74 (Prokaryotes > Bacteria > Bacilli > Weissella)
Derived from the reference map by orthology, which does not show that the pathway is active here.
Class: Pathway map

Fatty acid biosynthesis, elongation (module M00083, complete in this genome):
(1) Acetyl-[acyl-carrier protein] + Malonyl-[acyl-carrier protein] => Acetoacetyl-[acp]. Acetyl-[acyl-carrier protein] + Malonyl-[acyl-carrier protein] <=> Acetoacetyl-[acp] + CO2 + Acyl-carrier protein (R04355, EC 2.3.1.179). Catalysed by 3-oxoacyl-[acyl-carrier-protein] synthase II: WS74_0564.
(2) Acetoacetyl-[acp] => (3R)-3-Hydroxybutanoyl-[acyl-carrier protein]. (3R)-3-Hydroxybutanoyl-[acyl-carrier protein] + NADP+ <=> Acetoacetyl-[acp] + NADPH + H+ (R04533, EC 1.1.1.100). Catalysed by 3-oxoacyl-[acyl-carrier protein] reductase: WS74_0565.
(3) (3R)-3-Hydroxybutanoyl-[acyl-carrier protein] => But-2-enoyl-[acyl-carrier protein]. (3R)-3-Hydroxybutanoyl-[acyl-carrier protein] <=> But-2-enoyl-[acyl-carrier protein] + H2O (R04428, EC 4.2.1.59). Catalysed by 3-hydroxyacyl-[acyl-carrier-protein] dehydratase: WS74_0562, WS74_0572.
(4) But-2-enoyl-[acyl-carrier protein] => Butyryl-[acp]. Butyryl-[acp] + NAD+ <=> But-2-enoyl-[acyl-carrier protein] + NADH + H+ (R04429, EC 1.3.1.9). Catalysed by enoyl-[acyl-carrier protein] reductase II: WS74_0568.
(5) Butyryl-[acp] + Malonyl-[acyl-carrier protein] => 3-Oxohexanoyl-[acp]. Butyryl-[acp] + Malonyl-[acyl-carrier protein] <=> 3-Oxohexanoyl-[acp] + CO2 + Acyl-carrier protein (R04952, EC 2.3.1.179). Catalysed by 3-oxoacyl-[acyl-carrier-protein] synthase II: WS74_0564.
(6) 3-Oxohexanoyl-[acp] => (3R)-3-Hydroxyhexanoyl-[acyl-carrier protein]. (3R)-3-Hydroxyhexanoyl-[acyl-carrier protein] + NADP+ <=> 3-Oxohexanoyl-[acp] + NADPH + H+ (R04953, EC 1.1.1.100). Catalysed by 3-oxoacyl-[acyl-carrier protein] reductase: WS74_0565.
(7) (3R)-3-Hydroxyhexanoyl-[acyl-carrier protein] => trans-Hex-2-enoyl-[acp]. (3R)-3-Hydroxyhexanoyl-[acyl-carrier protein] <=> trans-Hex-2-enoyl-[acp] + H2O (R04954, EC 4.2.1.59). Catalysed by 3-hydroxyacyl-[acyl-carrier-protein] dehydratase: WS74_0562, WS74_0572.
(8) trans-Hex-2-enoyl-[acp] => Hexanoyl-[acp]. Hexanoyl-[acp] + NAD+ <=> trans-Hex-2-enoyl-[acp] + NADH + H+ (R04955, EC 1.3.1.9). Catalysed by enoyl-[acyl-carrier protein] reductase II: WS74_0568.
(9) Hexanoyl-[acp] + Malonyl-[acyl-carrier protein] => 3-Oxooctanoyl-[acp]. Hexanoyl-[acp] + Malonyl-[acyl-carrier protein] <=> 3-Oxooctanoyl-[acp] + CO2 + Acyl-carrier protein (R04957, EC 2.3.1.179). Catalysed by 3-oxoacyl-[acyl-carrier-protein] synthase II: WS74_0564.
(10) 3-Oxooctanoyl-[acp] => (3R)-3-Hydroxyoctanoyl-[acyl-carrier protein]. (3R)-3-Hydroxyoctanoyl-[acyl-carrier protein] + NADP+ <=> 3-Oxooctanoyl-[acp] + NADPH + H+ (R04536, EC 1.1.1.100). Catalysed by 3-oxoacyl-[acyl-carrier protein] reductase: WS74_0565.
(11) (3R)-3-Hydroxyoctanoyl-[acyl-carrier protein] => trans-Oct-2-enoyl-[acp]. (3R)-3-Hydroxyoctanoyl-[acyl-carrier protein] <=> trans-Oct-2-enoyl-[acp] + H2O (R04537, EC 4.2.1.59). Catalysed by 3-hydroxyacyl-[acyl-carrier-protein] dehydratase: WS74_0562, WS74_0572.
(12) trans-Oct-2-enoyl-[acp] => Octanoyl-[acp]. Octanoyl-[acp] + NAD+ <=> trans-Oct-2-enoyl-[acp] + NADH + H+ (R04958, EC 1.3.1.9). Catalysed by enoyl-[acyl-carrier protein] reductase II: WS74_0568.
(13) Octanoyl-[acp] + Malonyl-[acyl-carrier protein] => 3-Oxodecanoyl-[acp]. Octanoyl-[acp] + Malonyl-[acyl-carrier protein] <=> 3-Oxodecanoyl-[acp] + CO2 + Acyl-carrier protein (R04960, EC 2.3.1.179). Catalysed by 3-oxoacyl-[acyl-carrier-protein] synthase II: WS74_0564.
(14) 3-Oxodecanoyl-[acp] => (3R)-3-Hydroxydecanoyl-[acyl-carrier protein]. (3R)-3-Hydroxydecanoyl-[acyl-carrier protein] + NADP+ <=> 3-Oxodecanoyl-[acp] + NADPH (R04534, EC 1.1.1.100). Catalysed by 3-oxoacyl-[acyl-carrier protein] reductase: WS74_0565.
(15) (3R)-3-Hydroxydecanoyl-[acyl-carrier protein] => trans-Dec-2-enoyl-[acp]. (3R)-3-Hydroxydecanoyl-[acyl-carrier protein] <=> trans-Dec-2-enoyl-[acp] + H2O (R04535, EC 4.2.1.59). Catalysed by 3-hydroxyacyl-[acyl-carrier-protein] dehydratase: WS74_0562, WS74_0572.
(16) trans-Dec-2-enoyl-[acp] => Decanoyl-[acp]. Decanoyl-[acp] + NAD+ <=> trans-Dec-2-enoyl-[acp] + NADH + H+ (R04961, EC 1.3.1.9). Catalysed by enoyl-[acyl-carrier protein] reductase II: WS74_0568.
(17) Decanoyl-[acp] + Malonyl-[acyl-carrier protein] => 3-Oxododecanoyl-[acp]. Decanoyl-[acp] + Malonyl-[acyl-carrier protein] <=> 3-Oxododecanoyl-[acp] + CO2 + Acyl-carrier protein (R04963, EC 2.3.1.179). Catalysed by 3-oxoacyl-[acyl-carrier-protein] synthase II: WS74_0564.
(18) 3-Oxododecanoyl-[acp] => (3R)-3-Hydroxydodecanoyl-[acyl-carrier protein]. (3R)-3-Hydroxydodecanoyl-[acyl-carrier protein] + NADP+ <=> 3-Oxododecanoyl-[acp] + NADPH + H+ (R04964, EC 1.1.1.100). Catalysed by 3-oxoacyl-[acyl-carrier protein] reductase: WS74_0565.
(19) (3R)-3-Hydroxydodecanoyl-[acyl-carrier protein] => trans-Dodec-2-enoyl-[acp]. (3R)-3-Hydroxydodecanoyl-[acyl-carrier protein] <=> trans-Dodec-2-enoyl-[acp] + H2O (R04965, EC 4.2.1.59). Catalysed by 3-hydroxyacyl-[acyl-carrier-protein] dehydratase: WS74_0562, WS74_0572.
(20) trans-Dodec-2-enoyl-[acp] => Dodecanoyl-[acyl-carrier protein]. Dodecanoyl-[acyl-carrier protein] + NAD+ <=> trans-Dodec-2-enoyl-[acp] + NADH + H+ (R04724, EC 1.3.1.9). Catalysed by enoyl-[acyl-carrier protein] reductase II: WS74_0568.
(21) Dodecanoyl-[acyl-carrier protein] + Malonyl-[acyl-carrier protein] => 3-Oxotetradecanoyl-[acp]. Dodecanoyl-[acyl-carrier protein] + Malonyl-[acyl-carrier protein] <=> 3-Oxotetradecanoyl-[acp] + CO2 + Acyl-carrier protein (R04726, EC 2.3.1.179). Catalysed by 3-oxoacyl-[acyl-carrier-protein] synthase II: WS74_0564.
(22) 3-Oxotetradecanoyl-[acp] => (3R)-3-Hydroxytetradecanoyl-[acyl-carrier protein]. (3R)-3-Hydroxytetradecanoyl-[acyl-carrier protein] + NADP+ <=> 3-Oxotetradecanoyl-[acp] + NADPH + H+ (R04566, EC 1.1.1.100). Catalysed by 3-oxoacyl-[acyl-carrier protein] reductase: WS74_0565.
(23) (3R)-3-Hydroxytetradecanoyl-[acyl-carrier protein] => trans-Tetradec-2-enoyl-[acp]. (3R)-3-Hydroxytetradecanoyl-[acyl-carrier protein] <=> trans-Tetradec-2-enoyl-[acp] + H2O (R04568, EC 4.2.1.59). Catalysed by 3-hydroxyacyl-[acyl-carrier-protein] dehydratase: WS74_0562, WS74_0572.
(24) trans-Tetradec-2-enoyl-[acp] => Tetradecanoyl-[acp]. Tetradecanoyl-[acp] + NAD+ <=> trans-Tetradec-2-enoyl-[acp] + NADH + H+ (R04966, EC 1.3.1.9). Catalysed by enoyl-[acyl-carrier protein] reductase II: WS74_0568.
(25) Tetradecanoyl-[acp] + Malonyl-[acyl-carrier protein] => 3-Oxohexadecanoyl-[acp]. Tetradecanoyl-[acp] + Malonyl-[acyl-carrier protein] <=> 3-Oxohexadecanoyl-[acp] + CO2 + Acyl-carrier protein (R04968, EC 2.3.1.179). Catalysed by 3-oxoacyl-[acyl-carrier-protein] synthase II: WS74_0564.
(26) 3-Oxohexadecanoyl-[acp] => (3R)-3-Hydroxypalmitoyl-[acyl-carrier protein]. (3R)-3-Hydroxypalmitoyl-[acyl-carrier protein] + NADP+ <=> 3-Oxohexadecanoyl-[acp] + NADPH + H+ (R04543, EC 1.1.1.100). Catalysed by 3-oxoacyl-[acyl-carrier protein] reductase: WS74_0565.
(27) (3R)-3-Hydroxypalmitoyl-[acyl-carrier protein] => trans-Hexadec-2-enoyl-[acp]. (3R)-3-Hydroxypalmitoyl-[acyl-carrier protein] <=> trans-Hexadec-2-enoyl-[acp] + H2O (R04544, EC 4.2.1.59). Catalysed by 3-hydroxyacyl-[acyl-carrier-protein] dehydratase: WS74_0562, WS74_0572.
(28) trans-Hexadec-2-enoyl-[acp] => Hexadecanoyl-[acp]. Hexadecanoyl-[acp] + NAD+ <=> trans-Hexadec-2-enoyl-[acp] + NADH + H+ (R04969, EC 1.3.1.9). Catalysed by enoyl-[acyl-carrier protein] reductase II: WS74_0568.

Fatty acid biosynthesis, initiation (module M00082, complete in this genome):
(1) Acetyl-CoA => Malonyl-CoA. ATP + Acetyl-CoA + HCO3- <=> ADP + Orthophosphate + Malonyl-CoA (R00742, EC 6.4.1.2). Catalysed by acetyl-CoA carboxylase, biotin carboxylase subunit: WS74_0561; acetyl-CoA carboxylase carboxyl transferase subunit alpha: WS74_0559; acetyl-CoA carboxylase carboxyl transferase subunit beta: WS74_0560; acetyl-CoA carboxylase biotin carboxyl carrier protein: WS74_0563.
(2) Malonyl-CoA => Malonyl-[acyl-carrier protein]. Malonyl-CoA + Acyl-carrier protein <=> CoA + Malonyl-[acyl-carrier protein] (R01626, EC 2.3.1.39). Catalysed by [acyl-carrier-protein] S-malonyltransferase: WS74_0566.
(3) From the substrate of step 1: Acetyl-CoA => Acetyl-[acyl-carrier protein]. Reaction R01624. No gene is listed for this step.
(4) Acetyl-[acyl-carrier protein] + Malonyl-[acyl-carrier protein] => Acetoacetyl-[acp]. Reaction R04355 (WS74_0564), as in step 1 of module M00083.
* Alternative to steps 3-4: Acetyl-CoA + Malonyl-[acyl-carrier protein] => Acetoacetyl-[acp]. Acetyl-CoA + Malonyl-[acyl-carrier protein] <=> Acetoacetyl-[acp] + CoA + CO2 (R10707, EC 2.3.1.180). Catalysed by 3-oxoacyl-[acyl-carrier-protein] synthase III: WS74_0570.

Further reactions:
* 3-Oxohexanoyl-CoA <=> Butanoyl-CoA + Acetyl-CoA. Acetyl-CoA + Butanoyl-CoA <=> CoA + 3-Oxohexanoyl-CoA (R01177, EC 2.3.1.9). Catalysed by acetyl-CoA C-acetyltransferase: WS74_0646.
* Acetoacetyl-CoA <=> Acetyl-CoA. 2 Acetyl-CoA <=> CoA + Acetoacetyl-CoA (R00238, EC 2.3.1.9). Catalysed by acetyl-CoA C-acetyltransferase: WS74_0646.
* Hexadecanoyl-[acp] => 3-Oxostearoyl-[acp]. Hexadecanoyl-[acp] + Malonyl-[acyl-carrier protein] <=> 3-Oxostearoyl-[acp] + Acyl-carrier protein + CO2 (R07762, EC 2.3.1.179). Catalysed by 3-oxoacyl-[acyl-carrier-protein] synthase II: WS74_0564.
* 3-Oxostearoyl-[acp] => (3R)-3-Hydroxyoctadecanoyl-[acyl-carrier protein]. 3-Oxostearoyl-[acp] + NADPH + H+ <=> (3R)-3-Hydroxyoctadecanoyl-[acyl-carrier protein] + NADP+ (R07763, EC 1.1.1.100). Catalysed by 3-oxoacyl-[acyl-carrier protein] reductase: WS74_0565.
* (3R)-3-Hydroxyoctadecanoyl-[acyl-carrier protein] => (2E)-Octadecenoyl-[acp]. (3R)-3-Hydroxyoctadecanoyl-[acyl-carrier protein] <=> (2E)-Octadecenoyl-[acp] + H2O (R07764, EC 2.3.1.-, 4.2.1.-). Catalysed by 3-hydroxyacyl-[acyl-carrier-protein] dehydratase: WS74_0562, WS74_0572.
* (2E)-Octadecenoyl-[acp] => Octadecanoyl-[acyl-carrier protein]. (2E)-Octadecenoyl-[acp] + NADH + H+ <=> Octadecanoyl-[acyl-carrier protein] + NAD+ (R07765, EC 1.3.1.9). Catalysed by enoyl-[acyl-carrier protein] reductase II: WS74_0568.

Modules complete in this genome:
* Fatty acid biosynthesis, initiation (M00082)
* Fatty acid biosynthesis, elongation (M00083)
